# Metabolic pathways - Budorcas taxicolor (takin) (part 3 of 15)
KEGG pathway btax01100
Organism: Budorcas taxicolor (takin) (Eukaryotes > Animals > Mammals > Artiodactyla)
Derived from the reference map by orthology, which does not show that the pathway is active here.

## Glucuronate pathway (uronate pathway) (module M00014, complete in this genome)
Step 2: UDP-glucuronate <=> beta-D-Glucuronoside. UDP-glucuronate + ROH <=> UDP + beta-D-Glucuronoside (R01383, EC 2.4.1.17). Catalysed by glucuronosyltransferase: 128045030, 128045629, 128045630, 128045641, 128045642, 128049381, 128049407, 128049411, 128049412, 128049413, 128049450, 128049646, 128049668, 128049669, 128049673, 128049693, 128049844, 128049854.
Step 3: beta-D-Glucuronoside <=> D-Glucuronate. H2O + beta-D-Glucuronoside <=> D-Glucuronate + Alcohol (R01478, EC 3.2.1.31). Catalysed by beta-glucuronidase: 128043814, 128067249; klotho: KL (128057844).
Step 4: D-Glucuronate <=> L-Gulonate. L-Gulonate + NADP+ <=> D-Glucuronate + NADPH + H+ (R01481, EC 1.1.1.2). Catalysed by alcohol dehydrogenase (NADP+): AKR1A1 (128045001).
Step 5: L-Gulonate <=> 3-Dehydro-L-gulonate. L-Gulonate + NAD+ <=> 3-Dehydro-L-gulonate + NADH + H+ (R02640, EC 1.1.1.45). Catalysed by L-gulonate 3-dehydrogenase: CRYL1 (128057520).
Step 6: 3-Dehydro-L-gulonate <=> L-Xylulose. 3-Dehydro-L-gulonate <=> L-Xylulose + CO2 (R01905, EC 4.1.1.34). Catalysed by dehydro-L-gulonate decarboxylase: BKGD (128068892).
Step 7: L-Xylulose <=> Xylitol. Xylitol + NADP+ <=> L-Xylulose + NADPH + H+ (R01904, EC 1.1.1.10). Catalysed by L-xylulose reductase: 128065464, 128065662.
Step 8: Xylitol <=> D-Xylulose. Xylitol + NAD+ <=> D-Xylulose + NADH + H+ (R01896, EC 1.1.1.14). Catalysed by L-iditol 2-dehydrogenase: SORD (128054210).
Step 9: D-Xylulose <=> D-Xylulose 5-phosphate. ATP + D-Xylulose <=> ADP + D-Xylulose 5-phosphate (R01639, EC 2.7.1.17). Catalysed by xylulokinase: XYLB (128047710).

## N-glycan biosynthesis, complex type (module M00075, complete in this genome)
Step 1: (GlcNAc)3 (Man)5 (Asn)1 <=> (GlcNAc)3 (Man)3 (Asn)1. G00013 + 2 H2O <=> G00014 + 2 alpha-D-Mannose (R05984, EC 3.2.1.114). Catalysed by alpha-mannosidase II: MAN2A1 (128051192), MAN2A2 (128066788).
Step 2: (GlcNAc)3 (Man)3 (Asn)1 <=> (GlcNAc)4 (Man)3 (Asn)1. UDP-N-acetyl-D-glucosamine + G00014 <=> UDP + G00015 (R05985, EC 2.4.1.143). Catalysed by alpha-1,6-mannosyl-glycoprotein beta-1,2-N-acetylglucosaminyltransferase: MGAT2 (128053985).
Step 3: (GlcNAc)4 (Man)3 (Asn)1 <=> (GlcNAc)5 (Man)3 (Asn)1. UDP-N-acetyl-D-glucosamine + G00015 <=> UDP + G00019 (R05986, EC 2.4.1.144). Catalysed by beta-1,4-mannosyl-glycoprotein beta-1,4-N-acetylglucosaminyltransferase: MGAT3 (128048735).
Step 4: From the product of step 2: (GlcNAc)4 (Man)3 (Asn)1 <=> (GlcNAc)5 (Man)3 (Asn)1. UDP-N-acetyl-D-glucosamine + G00015 <=> UDP + G00020 (R05987, EC 2.4.1.145). Catalysed by alpha-1,3-mannosylglycoprotein beta-1,4-N-acetylglucosaminyltransferase A/B: MGAT4B (128050580), MGAT4A (128056146), MGAT4D (128062578).
Step 5: (GlcNAc)5 (Man)3 (Asn)1 <=> (GlcNAc)6 (Man)3 (Asn)1. UDP-N-acetyl-D-glucosamine + G00020 <=> UDP + G00021 (R05991, EC 2.4.1.155). Catalysed by alpha-1,3(6)-mannosylglycoprotein beta-1,6-N-acetyl-glucosaminyltransferase: MGAT5 (128070801); mannosyl alpha-1,6-glycoprotein beta-1,6-N-acetyl-glucosaminyltransferase, isozyme B: MGAT5B (128065120).
Step 6: (GlcNAc)6 (Man)3 (Asn)1 <=> (GlcNAc)7 (Man)3 (Asn)1. UDP-N-acetyl-D-glucosamine + G00021 <=> UDP + G00022 (R05992, EC 2.4.1.201). Catalysed by alpha-1,3-mannosylglycoprotein beta-1,4-N-acetylglucosaminyltransferase C: MGAT4C (128048920).
Step 7: From the product of step 2: (GlcNAc)4 (Man)3 (Asn)1 <=> Core fucose. GDP-L-fucose + G00015 <=> GDP + Core fucose (R05988, EC 2.4.1.68). Catalysed by glycoprotein 6-alpha-L-fucosyltransferase: FUT8 (128054143).
Step 8: Core fucose <=> (Gal)2 (GlcNAc)4 (LFuc)1 (Man)3 (Asn)1. 2 UDP-D-galactose + Core fucose <=> 2 UDP + G00017 (R05989, EC 2.4.1.38). Catalysed by beta-1,4-galactosyltransferase 1: B4GALT1 (128052146); beta-1,4-galactosyltransferase 2: B4GALT2 (128044453); beta-1,4-galactosyltransferase 3: B4GALT3 (128044851).
Step 9: (Gal)2 (GlcNAc)4 (LFuc)1 (Man)3 (Asn)1 <=> DS 3. 2 CMP-N-acetylneuraminate + G00017 <=> 2 CMP + DS 3 (R05990, EC 2.4.3.1). Catalysed by beta-galactoside alpha-2,6-sialyltransferase (sialyltransferase 1): ST6GAL1 (128046586), 128069607.

## Adenine ribonucleotide degradation, AMP => Urate (module M00958, complete in this genome)
Step 1: AMP <=> IMP. AMP + H2O <=> IMP + Ammonia (R00181, EC 3.5.4.6). Catalysed by AMP deaminase: AMPD2 (128044442), AMPD1 (128045802), AMPD3 (128060150).
Step 2: IMP <=> Inosine. IMP + H2O <=> Inosine + Orthophosphate (R01126, EC 3.1.3.5). Catalysed by 5'-nucleotidase: NT5C1A (128045429), NT5DC4 (128055688), NT5C1B (128055852), NT5M (128065122), NT5C (128065344), NT5C2 (128068047); 5'-nucleotidase: NT5E (128053475).
Step 3: From the substrate of step 1: AMP <=> Adenosine. AMP + H2O <=> Adenosine + Orthophosphate (R00183, EC 3.1.3.5). Catalysed by 5'-nucleotidase: NT5C1A, NT5DC4, NT5C1B, NT5M, NT5C, NT5C2; 5'-nucleotidase: NT5E.
Step 4: Adenosine <=> Inosine. Adenosine + H2O <=> Inosine + Ammonia (R01560, EC 3.5.4.4). Catalysed by adenosine deaminase: ADA (128058407); purine-nucleoside/S-methyl-5'-thioadenosine phosphorylase / adenosine deaminase: LACC1; adenosine deaminase CECR1: ADA2 (128048696).
Step 5: Inosine <=> Hypoxanthine. Inosine + Orthophosphate <=> Hypoxanthine + alpha-D-Ribose 1-phosphate (R01863, EC 2.4.2.1). Catalysed by purine-nucleoside phosphorylase: 128054658, 128054659, 128054660, 128054661; purine-nucleoside/S-methyl-5'-thioadenosine phosphorylase / adenosine deaminase: LACC1.
Step 6: Hypoxanthine <=> Xanthine. Hypoxanthine + NAD+ + H2O <=> Xanthine + NADH + H+ (R01768, EC 1.17.1.4). Catalysed by xanthine dehydrogenase/oxidase: XDH (128055432). Alternatively: Hypoxanthine + Oxygen + H2O <=> Xanthine + Hydrogen peroxide (R01769, EC 1.17.3.2). Catalysed by xanthine dehydrogenase/oxidase: XDH.
Step 7: Xanthine <=> Urate. Xanthine + NAD+ + H2O <=> Urate + NADH + H+ (R02103, EC 1.17.1.4). Catalysed by xanthine dehydrogenase/oxidase: XDH. Alternatively: Xanthine + H2O + Oxygen <=> Urate + Hydrogen peroxide (R02107, EC 1.17.3.2). Catalysed by xanthine dehydrogenase/oxidase: XDH.

## Deoxyribonucleotide biosynthesis, ADP/GDP/CDP/UDP => dATP/dGTP/dCTP/dUTP (module M00053, complete in this genome)
Step 1: ADP <=> dADP. dADP + Thioredoxin disulfide + H2O <=> Thioredoxin + ADP (R02017, EC 1.17.4.1). Catalysed by ribonucleoside-diphosphate reductase subunit M1: RRM1 (128060059); ribonucleoside-diphosphate reductase subunit M2: RRM2 (128056496), RRM2B (128059400).
Step 2: dADP <=> dATP. ATP + dADP <=> ADP + dATP (R01137, EC 2.7.4.6). Catalysed by nucleoside-diphosphate kinase: NME3 (128043875), NME6 (128048654), NME7 (128061192), NME4 (128062879), NME1 (128064568); adenylate/nucleoside-diphosphate kinase: AK9 (128053435).
Step 3: New starting compound: GDP <=> dGDP. dGDP + Thioredoxin disulfide + H2O <=> GDP + Thioredoxin (R02019, EC 1.17.4.1). Catalysed by ribonucleoside-diphosphate reductase subunit M1: RRM1; ribonucleoside-diphosphate reductase subunit M2: RRM2, RRM2B.
Step 4: dGDP <=> dGTP. ATP + dGDP <=> ADP + dGTP (R01857, EC 2.7.4.6). Catalysed by nucleoside-diphosphate kinase: NME3, NME6, NME7, NME4, NME1; adenylate/nucleoside-diphosphate kinase: AK9.
Step 5: New starting compound: CDP <=> dCDP. dCDP + Thioredoxin disulfide + H2O <=> Thioredoxin + CDP (R02024, EC 1.17.4.1). Catalysed by ribonucleoside-diphosphate reductase subunit M1: RRM1; ribonucleoside-diphosphate reductase subunit M2: RRM2, RRM2B.
Step 6: dCDP <=> dCTP. ATP + dCDP <=> ADP + dCTP (R02326, EC 2.7.4.6). Catalysed by nucleoside-diphosphate kinase: NME3, NME6, NME7, NME4, NME1; adenylate/nucleoside-diphosphate kinase: AK9.
Step 7: New starting compound: UDP <=> dUDP. dUDP + Thioredoxin disulfide + H2O <=> Thioredoxin + UDP (R02018, EC 1.17.4.1). Catalysed by ribonucleoside-diphosphate reductase subunit M1: RRM1; ribonucleoside-diphosphate reductase subunit M2: RRM2, RRM2B.
Step 8: dUDP <=> dUTP. ATP + dUDP <=> ADP + dUTP (R02331, EC 2.7.4.6). Catalysed by nucleoside-diphosphate kinase: NME3, NME6, NME7, NME4, NME1; adenylate/nucleoside-diphosphate kinase: AK9.

## Heparan sulfate degradation (module M00078, complete in this genome)
Step 1: Heparan sulfate <=> (GlcA)2 (GlcN)1 (GlcNAc)1 (LIdoA)1 (S)4. Heparan sulfate + H2O <=> Heparan sulfate + G13034 (R07811, EC 3.2.1.166, 3.2.1.-). Catalysed by heparanase: HPSE (128049931); heparanase 2: HPSE2 (128067914).
Step 2: (GlcA)2 (GlcN)1 (GlcNAc)1 (LIdoA)1 (S)4 <=> (GlcA)2 (GlcN)1 (GlcNAc)1 (LIdoA)1 (S)3. G13034 + H2O <=> G13035 + Sulfate (R07812, EC 3.1.6.13). Catalysed by iduronate 2-sulfatase: IDS (128070213).
Step 3: (GlcA)2 (GlcN)1 (GlcNAc)1 (LIdoA)1 (S)3 <=> (GlcA)2 (GlcN)1 (GlcNAc)1 (S)3. G13035 + H2O <=> G13036 + L-Iduronic acid (R07813, EC 3.2.1.76). Catalysed by L-iduronidase: IDUA (128049607).
Step 4: (GlcA)2 (GlcN)1 (GlcNAc)1 (S)3 <=> (GlcA)2 (GlcN)1 (GlcNAc)1 (S)2. G13036 + H2O <=> G13037 + Sulfate (R07814, EC 3.10.1.1). Catalysed by N-sulfoglucosamine sulfohydrolase: SGSH (128065406).
Step 5: (GlcA)2 (GlcN)1 (GlcNAc)1 (S)2 <=> (GlcA)2 (GlcNAc)2 (S)2. Acetyl-CoA + G13037 <=> CoA + G13038 (R07815, EC 2.3.1.78). Catalysed by heparan-alpha-glucosaminide N-acetyltransferase: HGSNAT (128068212).
Step 6: (GlcA)2 (GlcNAc)2 (S)2 <=> (GlcA)2 (GlcNAc)1 (S)2. G13038 + H2O <=> G13039 + N-Acetyl-D-glucosamine (R07816, EC 3.2.1.50). Catalysed by alpha-N-acetylglucosaminidase: NAGLU (128064552).
Step 7: (GlcA)2 (GlcNAc)1 (S)2 <=> (GlcA)2 (GlcNAc)1 (S)1. Reaction R07817. No gene is listed for this step.
Step 8: (GlcA)2 (GlcNAc)1 (S)1 <=> (GlcA)1 (GlcNAc)1 (S)1. G13040 + H2O <=> G09660 + D-Glucuronate (R07818, EC 3.2.1.31). Catalysed by beta-glucuronidase: 128043814, 128067249.
Step 9: (GlcA)1 (GlcNAc)1 (S)1 <=> (GlcA)1 (GlcNAc)1. G09660 + H2O <=> G02632 + Sulfate (R07819, EC 3.1.6.14). Catalysed by N-acetylglucosamine-6-sulfatase: GNS (128047513).

## beta-Oxidation, peroxisome, VLCFA (module M00861, complete in this genome)
Step 1: (6Z,9Z,12Z,15Z,18Z,21Z)-Tetracosahexaenoyl-CoA => (2E,6Z,9Z,12Z,15Z,18Z,21Z)-Tetracosaheptaenoyl-CoA. (6Z,9Z,12Z,15Z,18Z,21Z)-Tetracosahexaenoyl-CoA + Oxygen <=> (2E,6Z,9Z,12Z,15Z,18Z,21Z)-Tetracosaheptaenoyl-CoA + Hydrogen peroxide (R07934, EC 1.3.3.6). Catalysed by acyl-CoA oxidase: ACOX3, ACOX1.
Step 2: (2E,6Z,9Z,12Z,15Z,18Z,21Z)-Tetracosaheptaenoyl-CoA => (3R,6Z,9Z,12Z,15Z,18Z,21Z)-3-Hydroxytetracosahexaenoyl-CoA. (3R,6Z,9Z,12Z,15Z,18Z,21Z)-3-Hydroxytetracosahexaenoyl-CoA <=> (2E,6Z,9Z,12Z,15Z,18Z,21Z)-Tetracosaheptaenoyl-CoA + H2O (R07935, EC 4.2.1.119). Catalysed by (3R)-3-hydroxyacyl-CoA dehydrogenase / 3a,7a,12a-trihydroxy-5b-cholest-24-enoyl-CoA hydratase / enoyl-CoA hydratase 2: HSD17B4 (128050558).
Step 3: (3R,6Z,9Z,12Z,15Z,18Z,21Z)-3-Hydroxytetracosahexaenoyl-CoA => (6Z,9Z,12Z,15Z,18Z,21Z)-3-Oxotetracosahexaenoyl-CoA. (3R,6Z,9Z,12Z,15Z,18Z,21Z)-3-Hydroxytetracosahexaenoyl-CoA + NAD+ <=> (6Z,9Z,12Z,15Z,18Z,21Z)-3-Oxotetracosahexaenoyl-CoA + NADH + H+ (R07936, EC 1.1.1.-). Catalysed by (3R)-3-hydroxyacyl-CoA dehydrogenase / 3a,7a,12a-trihydroxy-5b-cholest-24-enoyl-CoA hydratase / enoyl-CoA hydratase 2: HSD17B4.
Step 4: (6Z,9Z,12Z,15Z,18Z,21Z)-3-Oxotetracosahexaenoyl-CoA => (4Z,7Z,10Z,13Z,16Z,19Z)-Docosahexaenoyl-CoA. (4Z,7Z,10Z,13Z,16Z,19Z)-Docosahexaenoyl-CoA + Acetyl-CoA <=> CoA + (6Z,9Z,12Z,15Z,18Z,21Z)-3-Oxotetracosahexaenoyl-CoA (R07937, EC 2.3.1.16, 2.3.1.176). Catalysed by acetyl-CoA acyltransferase 1: ACAA1; sterol carrier protein 2: 128045466.
Step 5: New starting compound: (6Z,9Z,12Z,15Z,18Z)-Tetracosapentaenoyl-CoA => (2E,6Z,9Z,12Z,15Z,18Z)-Tetracosahexaenoyl-CoA. (6Z,9Z,12Z,15Z,18Z)-Tetracosapentaenoyl-CoA + Oxygen <=> (2E,6Z,9Z,12Z,15Z,18Z)-Tetracosahexaenoyl-CoA + Hydrogen peroxide (R07950, EC 1.3.3.6). Catalysed by acyl-CoA oxidase: ACOX3, ACOX1.
Step 6: (2E,6Z,9Z,12Z,15Z,18Z)-Tetracosahexaenoyl-CoA => (3R,6Z,9Z,12Z,15Z,18Z)-3-Hydroxytetracosapentaenoyl-CoA. (3R,6Z,9Z,12Z,15Z,18Z)-3-Hydroxytetracosapentaenoyl-CoA <=> (2E,6Z,9Z,12Z,15Z,18Z)-Tetracosahexaenoyl-CoA + H2O (R07951, EC 4.2.1.119). Catalysed by (3R)-3-hydroxyacyl-CoA dehydrogenase / 3a,7a,12a-trihydroxy-5b-cholest-24-enoyl-CoA hydratase / enoyl-CoA hydratase 2: HSD17B4.
Step 7: (3R,6Z,9Z,12Z,15Z,18Z)-3-Hydroxytetracosapentaenoyl-CoA => (6Z,9Z,12Z,15Z,18Z)-3-Oxotetracosapentaenoyl-CoA. (3R,6Z,9Z,12Z,15Z,18Z)-3-Hydroxytetracosapentaenoyl-CoA + NAD+ <=> (6Z,9Z,12Z,15Z,18Z)-3-Oxotetracosapentaenoyl-CoA + NADH + H+ (R07952, EC 1.1.1.-). Catalysed by (3R)-3-hydroxyacyl-CoA dehydrogenase / 3a,7a,12a-trihydroxy-5b-cholest-24-enoyl-CoA hydratase / enoyl-CoA hydratase 2: HSD17B4.
Step 8: (6Z,9Z,12Z,15Z,18Z)-3-Oxotetracosapentaenoyl-CoA => (4Z,7Z,10Z,13Z,16Z)-Docosapentaenoyl-CoA. (4Z,7Z,10Z,13Z,16Z)-Docosapentaenoyl-CoA + Acetyl-CoA <=> CoA + (6Z,9Z,12Z,15Z,18Z)-3-Oxotetracosapentaenoyl-CoA (R07953, EC 2.3.1.16, 2.3.1.176). Catalysed by acetyl-CoA acyltransferase 1: ACAA1; sterol carrier protein 2: 128045466.

## Heme biosynthesis, animals and fungi, glycine => heme (module M00868, complete in this genome)
Step 1: Glycine <=> 5-Aminolevulinate. Succinyl-CoA + Glycine <=> 5-Aminolevulinate + CoA + CO2 (R00830, EC 2.3.1.37). Catalysed by 5-aminolevulinate synthase: ALAS1 (128044582), ALAS2 (128070235).
Step 2: 5-Aminolevulinate <=> Porphobilinogen. 2 5-Aminolevulinate <=> Porphobilinogen + 2 H2O (R00036, EC 4.2.1.24). Catalysed by porphobilinogen synthase: ALAD (128052259).
Step 3: Porphobilinogen <=> Hydroxymethylbilane. 4 Porphobilinogen + H2O <=> Hydroxymethylbilane + 4 Ammonia (R00084, EC 2.5.1.61). Catalysed by hydroxymethylbilane synthase: HMBS (128060344).
Step 4: Hydroxymethylbilane <=> Uroporphyrinogen III. Hydroxymethylbilane <=> Uroporphyrinogen III + H2O (R03165, EC 4.2.1.75). Catalysed by uroporphyrinogen-III synthase: UROS (128067815).
Step 5: Uroporphyrinogen III <=> Coproporphyrinogen III. Uroporphyrinogen III <=> Coproporphyrinogen III + 4 CO2 (R03197, EC 4.1.1.37). Catalysed by uroporphyrinogen decarboxylase: UROD (128044550).
Step 6: Coproporphyrinogen III <=> Protoporphyrinogen IX. Coproporphyrinogen III + Oxygen <=> Protoporphyrinogen IX + 2 CO2 + 2 H2O (R03220, EC 1.3.3.3). Catalysed by coproporphyrinogen III oxidase: CPOX (128049362).
Step 7: Protoporphyrinogen IX <=> Protoporphyrin. Protoporphyrinogen IX + 3 Oxygen <=> Protoporphyrin + 3 Hydrogen peroxide (R03222, EC 1.3.3.4). Catalysed by protoporphyrinogen/coproporphyrinogen III oxidase: PPOX (128044786).
Step 8: Protoporphyrin <=> Heme. Protoporphyrin + Fe2+ <=> Heme + 2 H+ (R00310, EC 4.98.1.1). Catalysed by protoporphyrin/coproporphyrin ferrochelatase: FECH (128067334).

## beta-Oxidation, peroxisome, tri/dihydroxycholestanoyl-CoA => choloyl/chenodeoxycholoyl-CoA (module M00862, complete in this genome)
Step 1: (25S)-3alpha,7alpha,12alpha-Trihydroxy-5beta-cholestan-26-oyl-CoA <=> (24E)-3alpha,7alpha,12alpha-Trihydroxy-5beta-cholest-24-enoyl-CoA. (25S)-3alpha,7alpha,12alpha-Trihydroxy-5beta-cholestan-26-oyl-CoA + Acceptor <=> (24E)-3alpha,7alpha,12alpha-Trihydroxy-5beta-cholest-24-enoyl-CoA + Reduced acceptor (R08735, EC 1.17.99.3). Catalysed by 3alpha,7alpha,12alpha-trihydroxy-5beta-cholestanoyl-CoA 24-hydroxylase: ACOX2 (128044329).
Step 2: (24E)-3alpha,7alpha,12alpha-Trihydroxy-5beta-cholest-24-enoyl-CoA <=> (24R,25R)-3alpha,7alpha,12alpha,24-Tetrahydroxy-5beta-cholestanoyl-CoA. (24R,25R)-3alpha,7alpha,12alpha,24-Tetrahydroxy-5beta-cholestanoyl-CoA <=> (24E)-3alpha,7alpha,12alpha-Trihydroxy-5beta-cholest-24-enoyl-CoA + H2O (R04813, EC 4.2.1.107). Catalysed by (3R)-3-hydroxyacyl-CoA dehydrogenase / 3a,7a,12a-trihydroxy-5b-cholest-24-enoyl-CoA hydratase / enoyl-CoA hydratase 2: HSD17B4.
Step 3: (24R,25R)-3alpha,7alpha,12alpha,24-Tetrahydroxy-5beta-cholestanoyl-CoA <=> 3alpha,7alpha,12alpha-Trihydroxy-5beta-24-oxocholestanoyl-CoA. (24R,25R)-3alpha,7alpha,12alpha,24-Tetrahydroxy-5beta-cholestanoyl-CoA + NAD+ <=> 3alpha,7alpha,12alpha-Trihydroxy-5beta-24-oxocholestanoyl-CoA + NADH + H+ (R04812, EC 1.1.1.-). Catalysed by (3R)-3-hydroxyacyl-CoA dehydrogenase / 3a,7a,12a-trihydroxy-5b-cholest-24-enoyl-CoA hydratase / enoyl-CoA hydratase 2: HSD17B4.
Step 4: 3alpha,7alpha,12alpha-Trihydroxy-5beta-24-oxocholestanoyl-CoA <=> Choloyl-CoA. Propanoyl-CoA + Choloyl-CoA <=> CoA + 3alpha,7alpha,12alpha-Trihydroxy-5beta-24-oxocholestanoyl-CoA (R03719, EC 2.3.1.176). Catalysed by sterol carrier protein 2: 128045466.
Step 5: New starting compound: (25S)-3alpha,7alpha-Dihydroxy-5beta-cholestanoyl-CoA <=> (24E)-3alpha,7alpha-Dihydroxy-5beta-cholest-24-enoyl-CoA. (25S)-3alpha,7alpha-Dihydroxy-5beta-cholestanoyl-CoA + Acceptor <=> (24E)-3alpha,7alpha-Dihydroxy-5beta-cholest-24-enoyl-CoA + Reduced acceptor (R08740, EC 1.17.99.3). Catalysed by 3alpha,7alpha,12alpha-trihydroxy-5beta-cholestanoyl-CoA 24-hydroxylase: ACOX2.
Step 6: (24E)-3alpha,7alpha-Dihydroxy-5beta-cholest-24-enoyl-CoA <=> (24R,25R)-3alpha,7alpha,24-Trihydroxy-5beta-cholestanoyl-CoA. (24E)-3alpha,7alpha-Dihydroxy-5beta-cholest-24-enoyl-CoA + H2O <=> (24R,25R)-3alpha,7alpha,24-Trihydroxy-5beta-cholestanoyl-CoA (R04809, EC 4.2.1.107). Catalysed by (3R)-3-hydroxyacyl-CoA dehydrogenase / 3a,7a,12a-trihydroxy-5b-cholest-24-enoyl-CoA hydratase / enoyl-CoA hydratase 2: HSD17B4.
Step 7: (24R,25R)-3alpha,7alpha,24-Trihydroxy-5beta-cholestanoyl-CoA <=> 3alpha,7alpha-Dihydroxy-5beta-24-oxocholestanoyl-CoA. (24R,25R)-3alpha,7alpha,24-Trihydroxy-5beta-cholestanoyl-CoA + NAD+ <=> 3alpha,7alpha-Dihydroxy-5beta-24-oxocholestanoyl-CoA + NADH + H+ (R04810, EC 1.1.1.-). Catalysed by (3R)-3-hydroxyacyl-CoA dehydrogenase / 3a,7a,12a-trihydroxy-5b-cholest-24-enoyl-CoA hydratase / enoyl-CoA hydratase 2: HSD17B4.
Step 8: 3alpha,7alpha-Dihydroxy-5beta-24-oxocholestanoyl-CoA <=> Chenodeoxycholoyl-CoA. Propanoyl-CoA + Chenodeoxycholoyl-CoA <=> CoA + 3alpha,7alpha-Dihydroxy-5beta-24-oxocholestanoyl-CoA (R04811, EC 2.3.1.176). Catalysed by sterol carrier protein 2: 128045466.

## NAD biosynthesis, tryptophan => quinolinate => NAD (module M00912, complete in this genome)
Step 1: L-Tryptophan <=> L-Formylkynurenine. L-Tryptophan + Oxygen <=> L-Formylkynurenine (R00678, EC 1.13.11.11, 1.13.11.52). Catalysed by tryptophan 2,3-dioxygenase: TDO2 (128062515); indoleamine 2,3-dioxygenase: IDO1 (128068368), IDO2 (128068377).
Step 2: L-Formylkynurenine <=> L-Kynurenine. L-Formylkynurenine + H2O <=> Formate + L-Kynurenine (R01959, EC 3.5.1.9). Catalysed by arylformamidase: AFMID (128064668).
Step 3: L-Kynurenine <=> 3-Hydroxy-L-kynurenine. L-Kynurenine + Oxygen + NADPH + H+ <=> 3-Hydroxy-L-kynurenine + NADP+ + H2O (R01960, EC 1.14.13.9). Catalysed by kynurenine 3-monooxygenase: KMO (128061250).
Step 4: 3-Hydroxy-L-kynurenine <=> 3-Hydroxyanthranilate. 3-Hydroxy-L-kynurenine + H2O <=> 3-Hydroxyanthranilate + L-Alanine (R02668, EC 3.7.1.3). Catalysed by kynureninase: KYNU (128043320).
Step 5: 3-Hydroxyanthranilate <=> 2-Amino-3-carboxymuconate semialdehyde. 3-Hydroxyanthranilate + Oxygen <=> 2-Amino-3-carboxymuconate semialdehyde (R02665, EC 1.13.11.6). Catalysed by 3-hydroxyanthranilate 3,4-dioxygenase: HAAO (128056719).
Step 6: 2-Amino-3-carboxymuconate semialdehyde <=> Quinolinate. Quinolinate + H2O <=> 2-Amino-3-carboxymuconate semialdehyde (R04293). Non-enzymatic.
Step 7: Quinolinate <=> Nicotinate D-ribonucleotide. Nicotinate D-ribonucleotide + Diphosphate + CO2 <=> Quinolinate + 5-Phospho-alpha-D-ribose 1-diphosphate (R03348, EC 2.4.2.19). Catalysed by nicotinate-nucleotide pyrophosphorylase (carboxylating): QPRT (128059929).
Step 8: Nicotinate D-ribonucleotide <=> Deamino-NAD+. ATP + Nicotinate D-ribonucleotide <=> Diphosphate + Deamino-NAD+ (R03005, EC 2.7.7.1, 2.7.7.18). Catalysed by nicotinamide mononucleotide adenylyltransferase: NMNAT3 (128046642), NMNAT1 (128061523), NMNAT2 (128061594), 128071401.
Step 9: Deamino-NAD+ <=> NAD+. ATP + Deamino-NAD+ + L-Glutamine + H2O <=> AMP + Diphosphate + NAD+ + L-Glutamate (R00257, EC 6.3.5.1). Catalysed by NAD+ synthase (glutamine-hydrolysing): NADSYN1 (128068934).

## C19-Steroid hormone biosynthesis (androgen backdoor pathway), pregnenolone => androsterone => dihydrotestosterone (module M00977, complete in this genome)
Step 1: Pregnenolone <=> 17alpha-Hydroxypregnenolone. Pregnenolone + [Reduced NADPH---hemoprotein reductase] + Oxygen <=> 17alpha-Hydroxypregnenolone + [Oxidized NADPH---hemoprotein reductase] + H2O (R03783, EC 1.14.14.19). Catalysed by steroid 17alpha-monooxygenase / 17alpha-hydroxyprogesterone deacetylase: 128067746, 128071173.
Step 2: 17alpha-Hydroxypregnenolone <=> 17alpha-Hydroxyprogesterone. 17alpha-Hydroxypregnenolone + NAD+ <=> 17alpha-Hydroxyprogesterone + NADH + H+ (R03327, EC 1.1.1.145, 5.3.3.1). Catalysed by 3beta-hydroxy-Delta5-steroid dehydrogenase / steroid Delta-isomerase: 128045498.
Step 3: 17alpha-Hydroxyprogesterone <=> 5alpha-Pregnan-17alpha-ol-3,20-dione. 5alpha-Pregnan-17alpha-ol-3,20-dione + NADP+ <=> 17alpha-Hydroxyprogesterone + NADPH + H+ (R13215, EC 1.3.1.22). Catalysed by 3-oxo-5-alpha-steroid 4-dehydrogenase 1: SRD5A1 (128066101).
Step 4: 5alpha-Pregnan-17alpha-ol-3,20-dione <=> 5alpha-Pregnane-3alpha,17alpha-diol-20-one. 5alpha-Pregnan-17alpha-ol-3,20-dione + NADH + H+ <=> 5alpha-Pregnane-3alpha,17alpha-diol-20-one + NAD+ (R13216, EC 1.1.1.239). Catalysed by 17beta-estradiol 17-dehydrogenase / all-trans-retinol dehydrogenase (NAD+) / 3alpha(17beta)-hydroxysteroid dehydrogenase (NAD+): 128048794.
Step 5: 5alpha-Pregnane-3alpha,17alpha-diol-20-one <=> Androsterone. 5alpha-Pregnane-3alpha,17alpha-diol-20-one + [Reduced NADPH---hemoprotein reductase] + Oxygen <=> Androsterone + Acetate + [Oxidized NADPH---hemoprotein reductase] + H2O (R13218, EC 1.14.14.32). Catalysed by steroid 17alpha-monooxygenase / 17alpha-hydroxyprogesterone deacetylase: 128067746, 128071173.
Step 6: Androsterone <=> Androstan-3alpha,17beta-diol. Androstan-3alpha,17beta-diol + NAD+ <=> Androsterone + NADH + H+ (R13039, EC 1.1.1.51, 1.1.1.-). Catalysed by aldo-keto reductase family 1 member C3: 128058197, 128058202, 128058203, 128058208, 128058211, 128058212, 128058213, 128058216; hydroxysteroid 17beta dehydrogenase 11: HSD17B11 (128049722). Alternatively: Androsterone + NADPH + H+ <=> Androstan-3alpha,17beta-diol + NADP+ (R13219, EC 1.1.1.51, 1.1.1.64). Catalysed by aldo-keto reductase family 1 member C3: 128058197, 128058202, 128058203, 128058208, 128058211, 128058212, 128058213, 128058216; testosterone 17beta-dehydrogenase (NADP+): HSD17B3 (128052768).
Step 7: Androstan-3alpha,17beta-diol <=> Dihydrotestosterone. Androstan-3alpha,17beta-diol + NAD+ <=> Dihydrotestosterone + NADH + H+ (R04330, EC 1.1.1.239, 1.1.1.-). Catalysed by 17beta-estradiol 17-dehydrogenase / all-trans-retinol dehydrogenase (NAD+) / 3alpha(17beta)-hydroxysteroid dehydrogenase (NAD+): 128048794; 11-cis-retinol dehydrogenase / 3alpha-hydroxysteroid dehydrogenase: RDH5 (128047712); retinol dehydrogenase / 3alpha-hydroxysteroid dehydrogenase: DHRS9 (128043743).

## Ubiquinone biosynthesis, eukaryotes, 4-hydroxybenzoate + polyprenyl-PP => ubiquinone (module M00128, complete in this genome)
Step 1: 4-Hydroxybenzoate + all-trans-Polyprenyl diphosphate <=> 4-Hydroxy-3-polyprenylbenzoate. all-trans-Polyprenyl diphosphate + 4-Hydroxybenzoate <=> 4-Hydroxy-3-polyprenylbenzoate + Diphosphate (R05000, EC 2.5.1.39). Catalysed by 4-hydroxybenzoate polyprenyltransferase: COQ2 (128049824).
Step 2: 4-Hydroxy-3-polyprenylbenzoate <=> 3,4-Dihydroxy-5-polyprenylbenzoate. 4-Hydroxy-3-polyprenylbenzoate + 2 Reduced [2Fe-2S] ferredoxin + Oxygen + 2 H+ <=> 3,4-Dihydroxy-5-polyprenylbenzoate + 2 Oxidized [2Fe-2S] ferredoxin + H2O (R08770, EC 1.14.15.45). Catalysed by 4-hydroxy-3-polyprenylbenzoate 5-hydroxylase / 2-methoxy-6-polyprenylphenol 4-hydroxylase: COQ6 (128053826).
Step 3: 3,4-Dihydroxy-5-polyprenylbenzoate <=> 3-Methoxy-4-hydroxy-5-polyprenylbenzoate. 3,4-Dihydroxy-5-polyprenylbenzoate + S-Adenosyl-L-methionine <=> 3-Methoxy-4-hydroxy-5-polyprenylbenzoate + S-Adenosyl-L-homocysteine (R08771, EC 2.1.1.114). Catalysed by polyprenyldihydroxybenzoate methyltransferase / 3-demethylubiquinol 3-O-methyltransferase: COQ3 (128053323).
Step 4: 3-Methoxy-4-hydroxy-5-polyprenylbenzoate <=> 2-Polyprenyl-6-methoxyphenol. 3-Methoxy-4-hydroxy-5-polyprenylbenzoate <=> 2-Polyprenyl-6-methoxyphenol + CO2 (R08772, EC 4.1.1.130). Catalysed by 4-hydroxy-3-methoxy-5-polyprenylbenzoate decarboxylase: COQ4 (128056229).
Step 5: 2-Polyprenyl-6-methoxyphenol <=> 2-Methoxy-6-all-trans-polyprenyl-1,4-benzoquinol. 2-Polyprenyl-6-methoxyphenol + 2 Reduced [2Fe-2S] ferredoxin + Oxygen + 2 H+ <=> 2-Methoxy-6-all-trans-polyprenyl-1,4-benzoquinol + 2 Oxidized [2Fe-2S] ferredoxin + H2O (R13426, EC 1.14.15.46). Catalysed by 4-hydroxy-3-polyprenylbenzoate 5-hydroxylase / 2-methoxy-6-polyprenylphenol 4-hydroxylase: COQ6.
Step 6: 2-Methoxy-6-all-trans-polyprenyl-1,4-benzoquinol <=> 5-Methoxy-2-methyl-3-(all-trans-polyprenyl)benzene-1,4-diol. S-Adenosyl-L-methionine + 2-Methoxy-6-all-trans-polyprenyl-1,4-benzoquinol <=> S-Adenosyl-L-homocysteine + 5-Methoxy-2-methyl-3-(all-trans-polyprenyl)benzene-1,4-diol (R09737, EC 2.1.1.201). Catalysed by 2-methoxy-6-polyprenyl-1,4-benzoquinol methylase: COQ5 (128062353).
Step 7: 5-Methoxy-2-methyl-3-(all-trans-polyprenyl)benzene-1,4-diol => 2-Polyprenyl-3-methyl-6-methoxy-1,4-benzoquinone. Reaction R13456. No gene is listed for this step.
Step 8: 2-Polyprenyl-3-methyl-6-methoxy-1,4-benzoquinone <=> 2-Polyprenyl-3-methyl-5-hydroxy-6-methoxy-1,4-benzoquinone. 2-Polyprenyl-3-methyl-6-methoxy-1,4-benzoquinone + NADH + Oxygen <=> 2-Polyprenyl-3-methyl-5-hydroxy-6-methoxy-1,4-benzoquinone + NAD+ + H2O (R13408, EC 1.14.13.253). Catalysed by 3-demethoxyubiquinone 3-hydroxylase (NADH): COQ7 (128071494).
Step 9: 2-Polyprenyl-3-methyl-5-hydroxy-6-methoxy-1,4-benzoquinone <=> Ubiquinone. 2-Polyprenyl-3-methyl-5-hydroxy-6-methoxy-1,4-benzoquinone + S-Adenosyl-L-methionine <=> Ubiquinone + S-Adenosyl-L-homocysteine (R08781, EC 2.1.1.64). Catalysed by polyprenyldihydroxybenzoate methyltransferase / 3-demethylubiquinol 3-O-methyltransferase: COQ3.

## Ascorbate biosynthesis, animals, glucose-1P => ascorbate (module M00129, complete in this genome)
Step 1: D-Glucose 1-phosphate <=> UDP-glucose. UTP + D-Glucose 1-phosphate <=> Diphosphate + UDP-glucose (R00289, EC 2.7.7.9). Catalysed by UTP--glucose-1-phosphate uridylyltransferase: UGP2 (128055957).
Step 2: UDP-glucose <=> UDP-glucuronate. Reaction R00286 (UGDH), as in step 1 of module M00014.
Step 3: UDP-glucuronate <=> beta-D-Glucuronoside. Reaction R01383 (128045030, 128045629, 128045630, 128045641, 128045642, 128049381, 128049407, 128049411, 128049412, 128049413, 128049450, 128049646, 128049668, 128049669, 128049673, 128049693, 128049844, 128049854), as in step 2 of module M00014.
Step 4: beta-D-Glucuronoside <=> D-Glucuronate. Reaction R01478 (128043814, 128067249, KL), as in step 3 of module M00014.
Step 5: D-Glucuronate <=> L-Gulonate. Reaction R01481 (AKR1A1), as in step 4 of module M00014.
Step 6: L-Gulonate <=> L-Gulono-1,4-lactone. L-Gulono-1,4-lactone + H2O <=> L-Gulonate (R02933, EC 3.1.1.17). Catalysed by gluconolactonase: RGN (128070388).
Step 7: L-Gulono-1,4-lactone => Ascorbate. L-Gulono-1,4-lactone + Oxygen <=> L-xylo-Hexulonolactone + Hydrogen peroxide (R03184, EC 1.1.3.8). Catalysed by L-gulonolactone oxidase: 128052081. Then: Ascorbate <=> L-xylo-Hexulonolactone (R00647). Non-enzymatic. Alternatively: L-Gulono-1,4-lactone + Oxygen <=> Ascorbate + Hydrogen peroxide (R10053, EC 1.1.3.8). Catalysed by L-gulonolactone oxidase: 128052081.

## Tryptophan metabolism, tryptophan => kynurenine => 2-aminomuconate (module M00038, complete in this genome)
Step 1: L-Tryptophan <=> L-Formylkynurenine. Reaction R00678 (TDO2, IDO1, IDO2), as in step 1 of module M00912.
Step 2: L-Formylkynurenine <=> L-Kynurenine. Reaction R01959 (AFMID), as in step 2 of module M00912.
Step 3: L-Kynurenine <=> 3-Hydroxy-L-kynurenine. Reaction R01960 (KMO), as in step 3 of module M00912.
Step 4: 3-Hydroxy-L-kynurenine <=> 3-Hydroxyanthranilate. Reaction R02668 (KYNU), as in step 4 of module M00912.
Step 5: 3-Hydroxyanthranilate <=> 2-Amino-3-carboxymuconate semialdehyde. Reaction R02665 (HAAO), as in step 5 of module M00912.
Step 6: 2-Amino-3-carboxymuconate semialdehyde <=> 2-Aminomuconate semialdehyde. 2-Amino-3-carboxymuconate semialdehyde <=> 2-Aminomuconate semialdehyde + CO2 (R04323, EC 4.1.1.45). Catalysed by aminocarboxymuconate-semialdehyde decarboxylase: ACMSD (128070544).
Step 7: 2-Aminomuconate semialdehyde <=> 2-Aminomuconate. 2-Aminomuconate semialdehyde + NAD+ + H2O <=> 2-Aminomuconate + H+ + NADH (R03889, EC 1.2.1.32). Catalysed by aminomuconate-semialdehyde dehydrogenase: ALDH8A1 (128053502).

## C5 isoprenoid biosynthesis, mevalonate pathway (module M00095, complete in this genome)
Step 1: Acetyl-CoA <=> Acetoacetyl-CoA. Reaction R00238 (ACAT2, ACAT1, 128071422, ACAA2, HADHB, ACAA1), as in step 28 of module M00087.
Step 2: Acetoacetyl-CoA + Acetyl-CoA <=> (S)-3-Hydroxy-3-methylglutaryl-CoA. (S)-3-Hydroxy-3-methylglutaryl-CoA + CoA <=> Acetyl-CoA + H2O + Acetoacetyl-CoA (R01978, EC 2.3.3.10). Catalysed by hydroxymethylglutaryl-CoA synthase: HMGCS2 (128045338), HMGCS1 (128066064).
